Path2Models BMID000000140580: Carbon fixation pathways in prokaryotes
Organism: Bacillus cereus (strain G9842)
31 reactions and 73 genes.
The model assigns no subsystems; reactions are grouped by the KEGG pathway of their KEGG reaction, so a group may be only a fragment of its pathway. Arrows are two-way because the pipeline did not curate directions.

- ADP + phosphate + succinyl-CoA(5-) <-> CoA + succinate(2-) + ATP in the intracellular. Succinate:CoA ligase (ADP-forming) (EC 6.2.1.4, 6.2.1.5), encoded by BCG9842_B1309 or BCG9842_B1310. KEGG R00405.
- H(+) + succinate(2-) + FAD <-> H(+) + FADH2 + fumarate(2-) in the intracellular. Succinate:(acceptor) oxidoreductase (EC 1.3.5.1, 1.3.99.1), encoded by BCG9842_B0609 or BCG9842_B0610 or BCG9842_B0611. KEGG R00408.
- H2O + fumarate(2-) <-> (S)-malate in the intracellular. (S)-malate hydro-lyase (fumarate-forming) (EC 4.2.1.2), encoded by BCG9842_B3561 or BCG9842_B4835 or MetaCyc_GI5L_462_MONOMER or MetaCyc_GI5L_1718_MONOMER. KEGG R01082.
- H(+) + NADH(2-) + oxaloacetate <-> NAD(+) + (S)-malate in the intracellular. (S)-malate:NAD+ oxidoreductase (EC 1.1.1.299, 1.1.1.37, 1.1.1.38), encoded by BCG9842_B0536 or MetaCyc_GI5L_4715_MONOMER. KEGG R00342.
- succinyl-CoA(5-) + (S)-malate <-> (S)-malyl-CoA + succinate(2-) in the intracellular. succinyl-CoA:malate CoA-transferase (EC 2.8.3.-), encoded by BCG9842_B1309 or BCG9842_B1310. KEGG R00406.
- acetyl-CoA(4-) + glyoxylate <-> (S)-malyl-CoA in the intracellular. (3S)-3-carboxy-3-hydroxypropanoyl-CoA glyoxylate-lyase (acetyl-CoA-forming) (EC 4.1.3.24), no gene assigned. KEGG R00473.
- H(+) + NADH(2-) + acetoacetyl-CoA(4-) <-> (S)-3-hydroxybutanoyl-CoA(4-) + NAD(+) in the intracellular. (S)-3-Hydroxybutanoyl-CoA:NAD+ oxidoreductase (EC 1.1.1.157, 1.1.1.211, 1.1.1.35), encoded by BCG9842_B0094 or BCG9842_B5486. KEGG R01975.
- H2O + crotonoyl-CoA(4-) <-> (S)-3-hydroxybutanoyl-CoA(4-) in the intracellular. (S)-3-Hydroxybutanoyl-CoA hydro-lyase (EC 4.2.1.-, 4.2.1.116, 4.2.1.17, 4.2.1.55), encoded by BCG9842_B0603 or MetaCyc_GI5L_892_MONOMER or MetaCyc_GI5L_2468_MONOMER or MetaCyc_GI5L_4649_MONOMER or MetaCyc_GI5L_5153_MONOMER. KEGG R03026.
- H(+) + NADH(2-) + (6R)-5,10-methylenetetrahydrofolate <-> 5-methyltetrahydrofolate(2-) + NAD(+) in the intracellular. 5-methyltetrahydrofolate:NAD+ oxidoreductase (EC 1.5.1.20), encoded by MetaCyc_GI5L_4388_MONOMER. KEGG R07168.
- H2O + cis-aconitate(3-) <-> isocitrate(3-) in the intracellular. isocitrate hydro-lyase (cis-aconitate-forming) (EC 4.2.1.3), encoded by BCG9842_B1593. KEGG R01900.
- CO(2) + 2-oxoglutarate + NADPH <-> NADP(+) + isocitrate(3-) in the intracellular. Isocitrate:NADP+ oxidoreductase (decarboxylating) (EC 1.1.1.42), encoded by BCG9842_B0535. KEGG R00267.
- H(+) + malonyl-CoA(5-) + NADPH <-> CoA + 3-oxopropanoate + NADP(+) in the intracellular. 3-oxopropanoate:NADP+ oxidoreductase (CoA-malonylating) (EC 1.2.1.-, 1.2.1.18, 1.2.1.75), encoded by BCG9842_B3004. KEGG R00740.
- H(+) + 3-oxopropanoate + NADPH <-> NADP(+) + 3-hydroxypropanoate in the intracellular. 3-hydroxypropionate:NADP+ oxidoreductase (EC 1.1.1.-, 1.1.1.298), no gene assigned. KEGG R09289.
- (6R)-5,10-methylenetetrahydrofolate + NADP(+) <-> (6R)-5,10-methenyltetrahydrofolate + NADPH in the intracellular. 5,10-methylenetetrahydrofolate:NADP+ oxidoreductase (EC 1.5.1.5), encoded by BCG9842_B0943 or MetaCyc_GI5L_4312_MONOMER. KEGG R01220.
- H2O + (6R)-5,10-methenyltetrahydrofolate <-> H(+) + 10-formyltetrahydrofolate(2-) in the intracellular. 5,10-Methenyltetrahydrofolate 5-hydrolase (decyclizing) (EC 3.5.4.9, 6.3.4.3), encoded by BCG9842_B0943 or MetaCyc_GI5L_4312_MONOMER. KEGG R01655.
- ATP + formate + (6S)-5,6,7,8-tetrahydrofolate <-> 10-formyltetrahydrofolate(2-) + ADP + phosphate in the intracellular. Formate:tetrahydrofolate ligase (ADP-forming) (EC 3.5.4.9, 6.3.4.3), encoded by BCG9842_B3197 or BCG9842_B4976 or BCG9842_B4977 or MetaCyc_GI5L_2080_MONOMER. KEGG R00943.
- formate + NADP(+) <-> CO(2) + NADPH in the intracellular. formate:NADP+ oxidoreductase (EC 1.2.1.2, 1.2.1.43), encoded by BCG9842_B1636 or BCG9842_B4710. KEGG R00134.
- 2 H(+) + CO(2) + 2 reduced ferredoxin + succinyl-CoA(5-) <-> CoA + 2 oxidized ferredoxin + 2-oxoglutarate in the intracellular. 2-oxoglutarate:ferredoxin oxidoreductase (decarboxylating) (EC 1.2.7.3), encoded by BCG9842_B1426 or BCG9842_B1427 or BCG9842_B0961 or BCG9842_B1168 or BCG9842_B2511 or BCG9842_B4030 or BCG9842_B4031. KEGG R01197.
- H(+) + CO(2) + reduced ferredoxin + acetyl-CoA(4-) <-> CoA + oxidized ferredoxin + pyruvate in the intracellular. pyruvate:ferredoxin 2-oxidoreductase (CoA-acetylating) (EC 1.2.7.-, 1.2.7.1), encoded by BCG9842_B0961 or BCG9842_B1165 or BCG9842_B1166 or BCG9842_B1167 or BCG9842_B1168 or BCG9842_B2508 or BCG9842_B2509 or BCG9842_B2510 or BCG9842_B2511 or BCG9842_B4811 or MetaCyc_GI5L_3841_MONOMER. KEGG R01196.
- pyruvate + ATP + bicarbonate <-> H(+) + oxaloacetate + ADP + phosphate in the intracellular. Pyruvate:carbon-dioxide ligase (ADP-forming) (EC 6.4.1.1), encoded by BCG9842_B1190 or MetaCyc_GI5L_4070_MONOMER. KEGG R00344.
- CoA + citrate + ATP <-> acetyl-CoA(4-) + oxaloacetate + ADP + phosphate in the intracellular. acetyl-CoA:oxaloacetate C-acetyltransferase [(pro-S)-carboxymethyl-forming, ADP-phosphorylating] (EC 2.3.3.8, 4.1.3.6), encoded by BCG9842_B0534 or BCG9842_B3010. KEGG R00352.
- diphosphate(3-) + AMP + acetyl-CoA(4-) <-> CoA + acetate + ATP in the intracellular. Acetate:CoA ligase (AMP-forming) (EC 6.2.1.1), encoded by BCG9842_B0464 or BCG9842_B0481 or BCG9842_B2806 or MetaCyc_GI5L_4770_MONOMER or MetaCyc_GI5L_4787_MONOMER. KEGG R00235.
- acetyl phosphate(2-) + ADP <-> acetate + ATP in the intracellular. ATP:acetate phosphotransferase (EC 2.7.2.1, 2.7.2.15), encoded by BCG9842_B0489 or MetaCyc_GI5L_4762_MONOMER. KEGG R00315.
- CoA + acetoacetyl-CoA(4-) <-> 2 acetyl-CoA(4-) in the intracellular. Acetyl-CoA:acetyl-CoA C-acetyltransferase (EC 2.3.1.16, 2.3.1.9), encoded by BCG9842_B1109 or BCG9842_B1582 or BCG9842_B5485. KEGG R00238.
- CoA + acetyl phosphate(2-) <-> acetyl-CoA(4-) + phosphate in the intracellular. acetyl-CoA:phosphate acetyltransferase (EC 2.3.1.8), encoded by BCG9842_B5441 or MetaCyc_GI5L_5512_MONOMER. KEGG R00230.
- H(+) + malonyl-CoA(5-) + ADP + phosphate <-> acetyl-CoA(4-) + ATP + bicarbonate in the intracellular. Acetyl-CoA:carbon-dioxide ligase (ADP-forming) (EC 6.4.1.2), encoded by BCG9842_B0526 or BCG9842_B0527 or BCG9842_B0939 or BCG9842_B0940 or BCG9842_B2810 or BCG9842_B2811. KEGG R00742.
- H(+) + oxaloacetate + phosphate <-> CO(2) + H2O + phosphoenolpyruvate in the intracellular. phosphate:oxaloacetate carboxy-lyase (adding phosphate;phosphoenolpyruvate-forming) (EC 4.1.1.31), encoded by BCG9842_B0361. KEGG R00345.
- H2O + pyruvate + ATP <-> 2 H(+) + AMP + phosphoenolpyruvate + phosphate in the intracellular. ATP:pyruvate,water phosphotransferase (EC 2.7.9.2), encoded by BCG9842_B2130 or BCG9842_B0529 or BCG9842_B1896 or MetaCyc_GI5L_3142_MONOMER. KEGG R00199.
- H2O + cis-aconitate(3-) <-> citrate in the intracellular. citrate hydro-lyase (cis-aconitate-forming) (EC 4.2.1.3, 4.2.1.4), encoded by BCG9842_B1593 or MetaCyc_GI5L_3674_MONOMER. KEGG R01325.
- crotonoyl-CoA(4-) <-> vinylacetyl-CoA(4-) in the intracellular. Vinylacetyl-CoA delta3-delta2-isomerase (EC 5.3.3.3), no gene assigned. KEGG R03031.
- H2O + vinylacetyl-CoA(4-) <-> 4-hydroxybutyryl-CoA(4-) in the intracellular. 4-hydroxybutanoyl-CoA hydro-lyase (EC 4.2.1.120), no gene assigned. KEGG R05337.

Genes: BCG9842_B0464, BCG9842_B0481, BCG9842_B2806, MetaCyc_GI5L_4770_MONOMER, MetaCyc_GI5L_4787_MONOMER, BCG9842_B1426, BCG9842_B1427, BCG9842_B0961, BCG9842_B1168, BCG9842_B2511, BCG9842_B4030, BCG9842_B4031, BCG9842_B1309, BCG9842_B1310, BCG9842_B3561, BCG9842_B4835, MetaCyc_GI5L_462_MONOMER, MetaCyc_GI5L_1718_MONOMER, BCG9842_B1593, MetaCyc_GI5L_3674_MONOMER, BCG9842_B0536, MetaCyc_GI5L_4715_MONOMER, BCG9842_B1190, MetaCyc_GI5L_4070_MONOMER, BCG9842_B0094, BCG9842_B5486, BCG9842_B0603, MetaCyc_GI5L_892_MONOMER, MetaCyc_GI5L_2468_MONOMER, MetaCyc_GI5L_4649_MONOMER, MetaCyc_GI5L_5153_MONOMER, BCG9842_B1109, BCG9842_B1582, BCG9842_B5485, BCG9842_B5441, MetaCyc_GI5L_5512_MONOMER, BCG9842_B0489, MetaCyc_GI5L_4762_MONOMER, BCG9842_B0535, BCG9842_B2130, BCG9842_B0529, BCG9842_B1896, MetaCyc_GI5L_3142_MONOMER, BCG9842_B0526, BCG9842_B0527, BCG9842_B0939, BCG9842_B0940, BCG9842_B2810, BCG9842_B2811, BCG9842_B3004, BCG9842_B0609, BCG9842_B0610, BCG9842_B0611, BCG9842_B0943, MetaCyc_GI5L_4312_MONOMER, BCG9842_B3197, BCG9842_B4976, BCG9842_B4977, MetaCyc_GI5L_2080_MONOMER, BCG9842_B1165, BCG9842_B1166, BCG9842_B1167, BCG9842_B2508, BCG9842_B2509, BCG9842_B2510, BCG9842_B4811, MetaCyc_GI5L_3841_MONOMER, BCG9842_B0534, BCG9842_B3010, BCG9842_B0361, BCG9842_B1636, BCG9842_B4710, MetaCyc_GI5L_4388_MONOMER